De Novo Triacylglycerol Biosynthesis TG(8:0/8:0/16:0) (SMP0104793, PW105834)

Organism: Rattus norvegicus
Category: Metabolic

Reactions and transport
1. NADH + Dihydroxyacetone phosphate + Hydrogen Ion => NAD + Glycerol 3-phosphate; catalyst: Glycerol-3-phosphate dehydrogenase [NAD(+)], cytoplasmic (Gpd1l)
2. Octanoyl-CoA + Glycerol 3-phosphate => Coenzyme A + LPA(8:0/0:0); catalyst: Glycerol-3-phosphate acyltransferase 2, mitochondrial (Gpat2)
3. Transport: LPA(8:0/0:0) [Mitochondrial Outer Membrane] => LPA(8:0/0:0) [Endoplasmic Reticulum Membrane]
4. LPA(8:0/0:0) + Octanoyl-CoA => Coenzyme A + PA(8:0/8:0); catalyst: 1-acylglycerol-3-phosphate O-acyltransferase 1
5. PA(8:0/8:0) + Water => DG(8:0/8:0/0:0) + Phosphate; catalyst: Lipin 2
6. Palmityl-CoA + DG(8:0/8:0/0:0) => Coenzyme A + TG(8:0/8:0/16:0); catalyst: Diacylglycerol O-acyltransferase (Dgat1)

Linked pathways
Glycolysis via Dihydroxyacetone phosphate

Proteins
Glycerol-3-phosphate dehydrogenase [NAD(+)] (Gpd1l, D3ZAP9); Glycerol-3-phosphate acyltransferase 2, mitochondrial (Gpat2, D3ZI76); 1-acylglycerol-3-phosphate O-acyltransferase 1; Lipin 2; Diacylglycerol O-acyltransferase 1 (Dgat1, Q9ERM3)

Metabolites
Coenzyme A; DG(8:0/8:0/0:0); Dihydroxyacetone phosphate; Glycerol 3-phosphate; Hydrogen Ion; LPA(8:0/0:0); NAD; NADH; Octanoyl-CoA; PA(8:0/8:0); Palmityl-CoA; Phosphate; TG(8:0/8:0/16:0); Water

Summary
A triglyceride (TG, triacylglycerol, TAG, or triacylglyceride) is an ester derived from glycerol and three fatty acids. Triglycerides are the main constituents of body fat in humans and other animals, as well as vegetable fat. They are also present in the blood to enable the bidirectional transference of adipose fat and blood glucose from the liver, and are a major component of human skin oils (Wikipedia). De novo biosynthesis of triglycerides is also known as the phosphatidic acid pathway, and it is mainly associated with the liver and adipose tissue. All membrane-localized enzymes are coloured dark green in the image. First, dihydroxyacetone phosphate (or glycerone phosphate) from glycolysis is used by the cytosolic enzyme glycerol-3-phosphate dehydrogenase [NAD(+)] to synthesize sn-glycerol 3-phosphate. Second, the mitochondrial outer membrane enzyme glycerol-3-phosphate acyltransferase esterifies an acyl-group to the sn-1 position of sn-glycerol 3-phosphate to form 1-acyl-sn-glycerol 3-phosphate (lysophosphatidic acid or LPA). The next three steps are localized to the endoplasmic reticulum membrane. The enzyme 1-acyl-sn-glycerol-3-phosphate acyltransferase converts LPA into phosphatidic acid (1,2-diacyl-sn-glycerol 3-phosphate) by esterifying an acyl-group to the sn-2 position of the glycerol backbone. Next, magnesium-dependent phosphatidate phosphatase catalyzes the conversion of phosphatidic acid into diacylglycerol. Last, the enzyme diacylglycerol O-acyltransferase synthesizes triacylglycerol from diacylglycerol and a fatty acyl-CoA.